Metabolic pathways - Xanthomonas oryzae pv. oryzae PXO86 (part 5 of 8)
KEGG pathway xoy01100
Organism: Xanthomonas oryzae pv. oryzae PXO86 (Prokaryotes > Bacteria > other Gammaproteobacteria > Xanthomonas)
Genes are placed on KEGG's reference pathway by orthology. The organism may not use every step.

## Thiamine biosynthesis, prokaryotes, AIR (+ DXP/tyrosine) => TMP/TPP (module M00127, partly present)
Step 4: 1-Deoxy-D-xylulose 5-phosphate + Iminoglycine + Thiocarboxy-[sulfur-carrier protein] <=> 2-[(2R,5Z)-2-Carboxy-4-methylthiazol-5(2H)-ylidene]ethyl phosphate. 1-Deoxy-D-xylulose 5-phosphate + Iminoglycine + Thiocarboxy-[sulfur-carrier protein] <=> 2-[(2R,5Z)-2-Carboxy-4-methylthiazol-5(2H)-ylidene]ethyl phosphate + Sulfur-carrier protein + 2 H2O (R10247, EC 2.8.1.10). Catalysed by thiazole synthase: AZ54_06975.
Step 5: 2-[(2R,5Z)-2-Carboxy-4-methylthiazol-5(2H)-ylidene]ethyl phosphate <=> 2-(2-Carboxy-4-methylthiazol-5-yl)ethyl phosphate. Reaction R09977. No gene is listed for this step.
Step 6: New starting compound: Aminoimidazole ribotide <=> 4-Amino-2-methyl-5-(phosphooxymethyl)pyrimidine. Aminoimidazole ribotide + S-Adenosyl-L-methionine <=> 4-Amino-2-methyl-5-(phosphooxymethyl)pyrimidine + 5'-Deoxyadenosine + L-Methionine + Formate + CO (R03472, EC 4.1.99.17). Catalysed by phosphomethylpyrimidine synthase: AZ54_20085.
Step 7: 4-Amino-2-methyl-5-(phosphooxymethyl)pyrimidine <=> 4-Amino-5-hydroxymethyl-2-methylpyrimidine diphosphate. ATP + 4-Amino-2-methyl-5-(phosphooxymethyl)pyrimidine <=> ADP + 4-Amino-5-hydroxymethyl-2-methylpyrimidine diphosphate (R04509, EC 2.7.4.7). Catalysed by hydroxymethylpyrimidine/phosphomethylpyrimidine kinase: AZ54_09380.
Step 8: 4-Amino-5-hydroxymethyl-2-methylpyrimidine diphosphate + 2-(2-Carboxy-4-methylthiazol-5-yl)ethyl phosphate <=> Thiamin monophosphate. 4-Amino-5-hydroxymethyl-2-methylpyrimidine diphosphate + 2-(2-Carboxy-4-methylthiazol-5-yl)ethyl phosphate <=> Thiamin monophosphate + Diphosphate + CO2 (R10712, EC 2.5.1.3). Catalysed by thiamine-phosphate pyrophosphorylase: AZ54_18945.
Step 9: Thiamin monophosphate <=> Thiamin diphosphate. ATP + Thiamin monophosphate <=> ADP + Thiamin diphosphate (R00617, EC 2.7.4.16). Catalysed by thiamine-monophosphate kinase: AZ54_04640.

## Pyridoxal phosphate biosynthesis, erythrose-4P => pyridoxal-P (module M00124, partly present)
Step 1: D-Erythrose 4-phosphate <=> 4-Phospho-D-erythronate. Reaction R01825. No gene is listed for this step.
Step 2: 4-Phospho-D-erythronate <=> 2-Oxo-3-hydroxy-4-phosphobutanoate. Reaction R04210. No gene is listed for this step.
Step 3: 2-Oxo-3-hydroxy-4-phosphobutanoate <=> O-Phospho-4-hydroxy-L-threonine. O-Phospho-4-hydroxy-L-threonine + 2-Oxoglutarate <=> 2-Oxo-3-hydroxy-4-phosphobutanoate + L-Glutamate (R05085, EC 2.6.1.52). Catalysed by phosphoserine aminotransferase: AZ54_13150.
Step 4: O-Phospho-4-hydroxy-L-threonine <=> 2-Amino-3-oxo-4-phosphonooxybutyrate. O-Phospho-4-hydroxy-L-threonine + NAD+ <=> 2-Amino-3-oxo-4-phosphonooxybutyrate + NADH + H+ (R05681, EC 1.1.1.262). Catalysed by 4-hydroxythreonine-4-phosphate dehydrogenase: pdxA (AZ54_05165).
Step 5: 2-Amino-3-oxo-4-phosphonooxybutyrate <=> 3-Amino-2-oxopropyl phosphate. 2-Amino-3-oxo-4-phosphonooxybutyrate <=> 3-Amino-2-oxopropyl phosphate + CO2 (R07406, EC 1.1.1.262). Catalysed by 4-hydroxythreonine-4-phosphate dehydrogenase: pdxA.
Step 6: 3-Amino-2-oxopropyl phosphate <=> Pyridoxine phosphate. 3-Amino-2-oxopropyl phosphate + 1-Deoxy-D-xylulose 5-phosphate <=> Pyridoxine phosphate + Orthophosphate + 2 H2O (R05838, EC 2.6.99.2). Catalysed by pyridoxine 5-phosphate synthase: AZ54_00060.
Step 7: Pyridoxine phosphate <=> Pyridoxal phosphate. Pyridoxine phosphate + Oxygen <=> Hydrogen peroxide + Pyridoxal phosphate (R00278, EC 1.4.3.5). Catalysed by pyridoxamine 5'-phosphate oxidase: AZ54_18275.

## Trehalose biosynthesis, D-glucose-1P => trehalose (module M00565, partly present)
Step 1: D-Glucose 1-phosphate <=> ADP-glucose. Reaction R00948. No gene is listed for this step.
Step 2: ADP-glucose <=> Amylose. ADP-glucose + Amylose <=> ADP + Amylose (R02421, EC 2.4.1.21). Catalysed by starch synthase: AZ54_00550.
Step 3: Amylose <=> Starch (R02110, EC 2.4.1.18). Catalysed by 1,4-alpha-glucan branching enzyme: AZ54_00555, AZ54_00935.
Step 4: Starch <=> Maltodextrin. Starch + n H2O <=> (n+1) Maltodextrin (R11261, EC 3.2.1.68). Catalysed by isoamylase: AZ54_00580, AZ54_07085.
Step 5: Maltodextrin <=> 1-alpha-D-[(1->4)-alpha-D-Glucosyl](n-1)-alpha-D-glucopyranoside (R01824, EC 5.4.99.15). Catalysed by (1->4)-alpha-D-glucan 1-alpha-D-glucosylmutase: AZ54_00570.
Step 6: 1-alpha-D-[(1->4)-alpha-D-Glucosyl](n-1)-alpha-D-glucopyranoside <=> alpha,alpha-Trehalose. 1-alpha-D-[(1->4)-alpha-D-Glucosyl](n-1)-alpha-D-glucopyranoside + H2O <=> alpha,alpha-Trehalose + Maltodextrin (R11256, EC 3.2.1.141). Catalysed by maltooligosyltrehalose trehalohydrolase: AZ54_00560.

## Adenine ribonucleotide degradation, AMP => Urate (module M00958, partly present)
Step 1: AMP <=> IMP. Reaction R00181. No gene is listed for this step.
Step 2: IMP <=> Inosine. IMP + H2O <=> Inosine + Orthophosphate (R01126, EC 3.1.3.5). Catalysed by 5'-nucleotidase: AZ54_02360, AZ54_13380; 5'/3'-nucleotidase: surE (AZ54_09210).
Step 3: From the substrate of step 1: AMP <=> Adenosine. AMP + H2O <=> Adenosine + Orthophosphate (R00183, EC 3.1.3.5). Catalysed by 5'-nucleotidase: AZ54_02360, AZ54_13380; 5'/3'-nucleotidase: surE.
Step 4: Adenosine <=> Inosine. Adenosine + H2O <=> Inosine + Ammonia (R01560, EC 3.5.4.4). Catalysed by purine-nucleoside/S-methyl-5'-thioadenosine phosphorylase / adenosine deaminase: AZ54_16445.
Step 5: Inosine <=> Hypoxanthine. Inosine + Orthophosphate <=> Hypoxanthine + alpha-D-Ribose 1-phosphate (R01863, EC 2.4.2.1). Catalysed by purine-nucleoside/S-methyl-5'-thioadenosine phosphorylase / adenosine deaminase: AZ54_16445.
Step 6: Hypoxanthine <=> Xanthine. Reaction R01768 or R01769. No gene is listed for this step.
Step 7: Xanthine <=> Urate. Reaction R02103 or R02107. No gene is listed for this step.

## C1-unit interconversion, prokaryotes (module M00140, partly present)
Step 1: Tetrahydrofolate <=> 5,10-Methylenetetrahydrofolate. 5,10-Methylenetetrahydrofolate + Glycine + H2O <=> Tetrahydrofolate + L-Serine (R00945, EC 2.1.2.1). Catalysed by glycine hydroxymethyltransferase: glyA (AZ54_04590).
Step 2: 5,10-Methylenetetrahydrofolate <=> 5,10-Methenyltetrahydrofolate. 5,10-Methylenetetrahydrofolate + NADP+ <=> 5,10-Methenyltetrahydrofolate + NADPH (R01220, EC 1.5.1.5). Catalysed by methylenetetrahydrofolate dehydrogenase (NADP+) / methenyltetrahydrofolate cyclohydrolase: AZ54_11935.
Step 3: 5,10-Methenyltetrahydrofolate <=> 10-Formyltetrahydrofolate. 5,10-Methenyltetrahydrofolate + H2O <=> 10-Formyltetrahydrofolate + H+ (R01655, EC 3.5.4.9). Catalysed by methylenetetrahydrofolate dehydrogenase (NADP+) / methenyltetrahydrofolate cyclohydrolase: AZ54_11935.
Step 4: 10-Formyltetrahydrofolate <=> Tetrahydrofolate. Reaction R00943. No gene is listed for this step.

## Isoleucine biosynthesis, pyruvate => 2-oxobutanoate (module M00535, partly present)
Step 1: Pyruvate <=> (R)-2-Methylmalate. Reaction R07399. No gene is listed for this step.
Step 2: (R)-2-Methylmalate <=> 2-Methylmaleate. (R)-2-Methylmalate <=> 2-Methylmaleate + H2O (R03896, EC 4.2.1.35). Catalysed by 3-isopropylmalate/(R)-2-methylmalate dehydratase large subunit: AZ54_20135; 3-isopropylmalate/(R)-2-methylmalate dehydratase small subunit: AZ54_20130.
Step 3: 2-Methylmaleate <=> D-erythro-3-Methylmalate. 2-Methylmaleate + H2O <=> D-erythro-3-Methylmalate (R03898, EC 4.2.1.35). Catalysed by 3-isopropylmalate/(R)-2-methylmalate dehydratase large subunit: AZ54_20135; 3-isopropylmalate/(R)-2-methylmalate dehydratase small subunit: AZ54_20130.
Step 4: D-erythro-3-Methylmalate <=> 2-Oxobutanoate. 2-Oxobutanoate + CO2 + NADH + H+ <=> D-erythro-3-Methylmalate + NAD+ (R00994, EC 1.1.1.85). Catalysed by 3-isopropylmalate dehydrogenase: AZ54_20120.

## Thiamine salvage pathway, HMP/HET => TMP (module M00899, partly present)
Step 1: 5-(2-Hydroxyethyl)-4-methylthiazole <=> 4-Methyl-5-(2-phosphooxyethyl)thiazole. Reaction R04448. No gene is listed for this step.
Step 2: New starting compound: 4-Amino-5-hydroxymethyl-2-methylpyrimidine <=> 4-Amino-2-methyl-5-(phosphooxymethyl)pyrimidine. ATP + 4-Amino-5-hydroxymethyl-2-methylpyrimidine <=> ADP + 4-Amino-2-methyl-5-(phosphooxymethyl)pyrimidine (R03471, EC 2.7.1.49). Catalysed by hydroxymethylpyrimidine/phosphomethylpyrimidine kinase: AZ54_09380.
Step 3: 4-Amino-2-methyl-5-(phosphooxymethyl)pyrimidine <=> 4-Amino-5-hydroxymethyl-2-methylpyrimidine diphosphate. Reaction R04509 (AZ54_09380), as in step 7 of module M00127.
Step 4: 4-Amino-5-hydroxymethyl-2-methylpyrimidine diphosphate + 4-Methyl-5-(2-phosphooxyethyl)thiazole <=> Thiamin monophosphate. 4-Amino-5-hydroxymethyl-2-methylpyrimidine diphosphate + 4-Methyl-5-(2-phosphooxyethyl)thiazole <=> Diphosphate + Thiamin monophosphate (R03223, EC 2.5.1.3). Catalysed by thiamine-phosphate pyrophosphorylase: AZ54_18945.

## Serine biosynthesis, glycerate-3P => serine (module M00020, partly present)
Step 1: 3-Phospho-D-glycerate <=> 3-Phosphonooxypyruvate. 3-Phospho-D-glycerate + NAD+ <=> 3-Phosphonooxypyruvate + NADH + H+ (R01513, EC 1.1.1.95). Catalysed by D-3-phosphoglycerate dehydrogenase / 2-oxoglutarate reductase: AZ54_11650, AZ54_24175.
Step 2: 3-Phosphonooxypyruvate <=> O-Phospho-L-serine. O-Phospho-L-serine + 2-Oxoglutarate <=> 3-Phosphonooxypyruvate + L-Glutamate (R04173, EC 2.6.1.52). Catalysed by phosphoserine aminotransferase: AZ54_13150.
Step 3: O-Phospho-L-serine <=> L-Serine. Reaction R00582. No gene is listed for this step.

## C10-C20 isoprenoid biosynthesis, bacteria (module M00364, partly present)
Step 1: Dimethylallyl diphosphate + Isopentenyl diphosphate <=> Geranyl diphosphate. Dimethylallyl diphosphate + Isopentenyl diphosphate <=> Diphosphate + Geranyl diphosphate (R01658, EC 2.5.1.1). Catalysed by farnesyl diphosphate synthase: AZ54_07330.
Step 2: Geranyl diphosphate + Isopentenyl diphosphate <=> trans,trans-Farnesyl diphosphate. Geranyl diphosphate + Isopentenyl diphosphate <=> Diphosphate + trans,trans-Farnesyl diphosphate (R02003, EC 2.5.1.10). Catalysed by farnesyl diphosphate synthase: AZ54_07330.
Step 3: trans,trans-Farnesyl diphosphate + Isopentenyl diphosphate <=> Geranylgeranyl diphosphate. Reaction R02061. No gene is listed for this step.

## GABA biosynthesis, eukaryotes, putrescine => GABA (module M00135, partly present)
Step 1: Putrescine <=> N-Acetylputrescine. Reaction R01156. No gene is listed for this step.
Step 2: N-Acetylputrescine <=> N4-Acetylaminobutanal. N-Acetylputrescine + H2O + Oxygen <=> N4-Acetylaminobutanal + Ammonia + Hydrogen peroxide (R04025, EC 1.4.3.4). Catalysed by monoamine oxidase: AZ54_18435.
Step 3: N4-Acetylaminobutanal <=> 4-Acetamidobutanoate. N4-Acetylaminobutanal + NAD+ + H2O <=> 4-Acetamidobutanoate + NADH + H+ (R05050, EC 1.2.1.3). Catalysed by aldehyde dehydrogenase (NAD+): AZ54_05250.
Step 4: 4-Acetamidobutanoate <=> 4-Aminobutanoate. Reaction R01987. No gene is listed for this step.

## Pectin degradation (module M00081, partly present)
Step 1: Pectin <=> Pectate. Pectin + n H2O <=> n Methanol + Pectate (R02362, EC 3.1.1.11). Catalysed by pectinesterase: AZ54_10665.
Step 2: Pectate <=> Digalacturonate. Pectate + H2O <=> Digalacturonate + Pectate (R02360, EC 3.2.1.15). Catalysed by polygalacturonase: AZ54_04090, AZ54_10650.
Step 3: Digalacturonate <=> D-Galacturonate. Reaction R07413. No gene is listed for this step.

## Guanine ribonucleotide degradation, GMP => Urate (module M00959, partly present)
Step 1: GMP <=> Guanosine. GMP + H2O <=> Guanosine + Orthophosphate (R01227, EC 3.1.3.5). Catalysed by 5'-nucleotidase: AZ54_02360, AZ54_13380; 5'/3'-nucleotidase: surE.
Step 2: Guanosine <=> Guanine. Guanosine + Orthophosphate <=> Guanine + alpha-D-Ribose 1-phosphate (R02147, EC 2.4.2.1). Catalysed by purine-nucleoside/S-methyl-5'-thioadenosine phosphorylase / adenosine deaminase: AZ54_16445.
Step 3: Guanine <=> Xanthine. Reaction R01676. No gene is listed for this step.
Step 4: Xanthine <=> Urate. Reaction R02103 or R02107. No gene is listed for this step.

## UDP-GalNAcA biosynthesis, UDP-GlcNAc => UDP-GalNAcA (module M01036, partly present)
Step 1: UDP-N-acetyl-alpha-D-glucosamine <=> UDP-N-acetyl-2-amino-2-deoxy-D-glucuronate. UDP-N-acetyl-alpha-D-glucosamine + 2 NAD+ + H2O <=> UDP-N-acetyl-2-amino-2-deoxy-D-glucuronate + 2 NADH + 2 H+ (R00421, EC 1.1.1.136). Catalysed by UDP-N-acetyl-D-glucosamine/UDP-N-acetyl-D-galactosamine dehydrogenase: AZ54_08530.
Step 2: UDP-N-acetyl-2-amino-2-deoxy-D-glucuronate <=> UDP-N-acetyl-D-galactosaminuronic acid. Reaction R08706. No gene is listed for this step.
Step 3: From the substrate of step 1: UDP-N-acetyl-alpha-D-glucosamine <=> UDP-N-acetyl-D-galactosamine. Reaction R00418. No gene is listed for this step.
Step 4: UDP-N-acetyl-D-galactosamine <=> UDP-N-acetyl-D-galactosaminuronic acid. UDP-N-acetyl-D-galactosamine + 2 NAD+ + H2O <=> UDP-N-acetyl-D-galactosaminuronic acid + 2 NADH + 2 H+ (R06894, EC 1.1.1.-). Catalysed by UDP-N-acetyl-D-glucosamine/UDP-N-acetyl-D-galactosamine dehydrogenase: AZ54_08530.

## Further reactions
* 3-Oxopropanoate <=> 3-Hydroxypropanoate. 3-Hydroxypropanoate + NADP+ <=> 3-Oxopropanoate + NADPH + H+ (R09289, EC 1.1.1.-). Catalysed by 3-hydroxypropanoate dehydrogenase: AZ54_02635.
* 3-Hydroxypropionyl-CoA <=> Propenoyl-CoA. 3-Hydroxypropionyl-CoA <=> Propenoyl-CoA + H2O (R03045, EC 4.2.1.17). Catalysed by 3-hydroxyacyl-CoA dehydrogenase / enoyl-CoA hydratase / 3-hydroxybutyryl-CoA epimerase: AZ54_15280.
* 3-Oxo-OPC8-CoA <=> OPC6-CoA. OPC6-CoA + Acetyl-CoA <=> CoA + 3-Oxo-OPC8-CoA (R07891, EC 2.3.1.16). Catalysed by acetyl-CoA acyltransferase: AZ54_11455.
* 3-Oxo-OPC6-CoA <=> OPC4-CoA. OPC4-CoA + Acetyl-CoA <=> CoA + 3-Oxo-OPC6-CoA (R07895, EC 2.3.1.16). Catalysed by acetyl-CoA acyltransferase: AZ54_11455.
* 3-Oxo-OPC4-CoA <=> (+)-7-Isojasmonic acid CoA. (+)-7-Isojasmonic acid CoA + Acetyl-CoA <=> CoA + 3-Oxo-OPC4-CoA (R07899, EC 2.3.1.16). Catalysed by acetyl-CoA acyltransferase: AZ54_11455.
* Acetoacetyl-CoA <=> (R)-3-Hydroxybutanoyl-CoA. (R)-3-Hydroxybutanoyl-CoA + NADP+ <=> Acetoacetyl-CoA + NADPH + H+ (R01977, EC 1.1.1.36). Catalysed by acetoacetyl-CoA reductase: AZ54_10505, AZ54_19055.
* 2-Oxoglutarate <=> L-Glutamate. L-Glutamate + NADP+ + H2O <=> 2-Oxoglutarate + Ammonia + NADPH + H+ (R00248, EC 1.4.1.13). Catalysed by glutamate synthase (NADPH) large chain: gltB (AZ54_00860); glutamate synthase (NADPH) small chain: AZ54_00865.
* 5-Oxopentanoate <=> Glutarate. 5-Oxopentanoate + NAD+ + H2O <=> Glutarate + NADH + H+ (R02401, EC 1.2.1.20). Catalysed by succinate-semialdehyde dehydrogenase / glutarate-semialdehyde dehydrogenase: AZ54_10235.
* Glutaryl-CoA <=> Crotonoyl-CoA. Glutaryl-CoA + Electron-transferring flavoprotein <=> Crotonoyl-CoA + Reduced electron-transferring flavoprotein + CO2 (R02488, EC 1.3.8.6). Catalysed by glutaryl-CoA dehydrogenase: AZ54_16840.
* 1,4-Dihydroxy-2-naphthoyl-CoA <=> 1,4-Dihydroxy-2-naphthoate. 1,4-Dihydroxy-2-naphthoyl-CoA + H2O <=> 1,4-Dihydroxy-2-naphthoate + CoA (R07262, EC 3.1.2.28). Catalysed by 1,4-dihydroxy-2-naphthoyl-CoA hydrolase: AZ54_01435.
* L-2-Aminoadipate 6-semialdehyde <=> L-2-Aminoadipate (R13037). Catalysed by L-aminoadipate-semialdehyde dehydrogenase: AZ54_12160.
* L-2-Aminoadipate <=> 2-Oxoadipate. L-2-Aminoadipate + 2-Oxoglutarate <=> 2-Oxoadipate + L-Glutamate (R01939, EC 2.6.1.39). Catalysed by 2-aminoadipate transaminase: AZ54_09555.
* 2-Oxoadipate <=> (R)-2-Hydroxyglutarate. 2-Oxoadipate + Oxygen <=> (R)-2-Hydroxyglutarate + CO2 (R13011, EC 1.13.11.93). Catalysed by 2-oxoadipate dioxygenase/decarboxylase: AZ54_02990.
* Hydroxypyruvate <=> D-Glycerate. D-Glycerate + NAD+ <=> Hydroxypyruvate + NADH + H+ (R01388, EC 1.1.1.81). Catalysed by glyoxylate/hydroxypyruvate/2-ketogluconate reductase: AZ54_07530.
* D-Glycerate <=> 2-Phospho-D-glycerate. D-Glycerate + ATP <=> 2-Phospho-D-glycerate + ADP (R08572, EC 2.7.1.165). Catalysed by glycerate 2-kinase: AZ54_24385.
* 2-Phosphoglycolate <=> Glycolate. 2-Phosphoglycolate + H2O <=> Glycolate + Orthophosphate (R01334, EC 3.1.3.18). Catalysed by phosphoglycolate phosphatase: AZ54_06740, AZ54_20985.
* Glyoxylate + L-Glutamate <=> 2-Oxoglutarate + Glycine. Glycine + 2-Oxoglutarate <=> Glyoxylate + L-Glutamate (R00372, EC 2.6.1.-). Catalysed by 2-aminoadipate transaminase: AZ54_09555.
* Glyoxylate <=> Glycine. L-Alanine + Glyoxylate <=> Pyruvate + Glycine (R00369, EC 2.6.1.-). Catalysed by 2-aminoadipate transaminase: AZ54_09555.
* Hydroxypyruvate <=> D-Glycerate. D-Glycerate + NADP+ <=> Hydroxypyruvate + NADPH + H+ (R01392, EC 1.1.1.79, 1.1.1.81). Catalysed by glyoxylate/hydroxypyruvate/2-ketogluconate reductase: AZ54_07530.
* Demethylmenaquinol <=> Menaquinol. Demethylmenaquinol + S-Adenosyl-L-methionine <=> Menaquinol + S-Adenosyl-L-homocysteine (R09736, EC 2.1.1.163). Catalysed by demethylmenaquinone methyltransferase / 2-methoxy-6-polyprenyl-1,4-benzoquinol methylase: ubiE.
* D-Xylulose <=> D-Xylulose 5-phosphate. ATP + D-Xylulose <=> ADP + D-Xylulose 5-phosphate (R01639, EC 2.7.1.17). Catalysed by xylulokinase: AZ54_09470.
* trans-Cinnamate <=> cis-3-(3-Carboxyethenyl)-3,5-cyclohexadiene-1,2-diol. trans-Cinnamate + Oxygen + NADH + H+ <=> cis-3-(3-Carboxyethenyl)-3,5-cyclohexadiene-1,2-diol + NAD+ (R06783, EC 1.14.12.19). Catalysed by 3-phenylpropionate/trans-cinnamate dioxygenase ferredoxin component: AZ54_17480.
* 5-Carboxy-2-pentenoyl-CoA <=> (3S)-3-Hydroxyadipyl-CoA. 5-Carboxy-2-pentenoyl-CoA + H2O <=> (3S)-3-Hydroxyadipyl-CoA (R06942, EC 4.2.1.17). Catalysed by 3-hydroxyacyl-CoA dehydrogenase / enoyl-CoA hydratase / 3-hydroxybutyryl-CoA epimerase: AZ54_15280.
* (3S)-3-Hydroxyadipyl-CoA <=> 3-Oxoadipyl-CoA. (3S)-3-Hydroxyadipyl-CoA + NAD+ <=> 3-Oxoadipyl-CoA + NADH + H+ (R06941, EC 1.1.1.35). Catalysed by 3-hydroxyacyl-CoA dehydrogenase / enoyl-CoA hydratase / 3-hydroxybutyryl-CoA epimerase: AZ54_15280.
* 3-Oxoadipyl-CoA <=> Succinyl-CoA. Succinyl-CoA + Acetyl-CoA <=> CoA + 3-Oxoadipyl-CoA (R00829, EC 2.3.1.16). Catalysed by acetyl-CoA acyltransferase: AZ54_11455.
* Coproporphyrin III <=> Fe-coproporphyrin III. Fe-coproporphyrin III + 2 H+ <=> Coproporphyrin III + Fe2+ (R11329, EC 4.99.1.9). Catalysed by protoporphyrin/coproporphyrin ferrochelatase: AZ54_01880.
* L-Galactose <=> L-Galactono-1,4-lactone. L-Galactose + NAD+ <=> L-Galactono-1,4-lactone + NADH + H+ (R07675, EC 1.1.1.122). Catalysed by D-threo-aldose 1-dehydrogenase: AZ54_23925.
* Pyruvate <=> L-Alanine. L-Alanine + 2-Oxoglutarate <=> Pyruvate + L-Glutamate (R00258, EC 2.6.1.2). Catalysed by alanine-synthesizing transaminase: AZ54_19095.
* Anthraniloyl-CoA <=> 2-Methylquinolin-4-ol. Anthraniloyl-CoA + 2 Malonyl-CoA <=> 2-Methylquinolin-4-ol + 3 CO2 + 3 CoA (R12049, EC 2.3.1.-). Catalysed by acyl carrier protein: AZ54_02375, acpP (AZ54_20405).
* Indoleglycerol phosphate <=> Indole. Indoleglycerol phosphate <=> Indole + D-Glyceraldehyde 3-phosphate (R02340, EC 4.2.1.20). Catalysed by tryptophan synthase alpha chain: trpA; tryptophan synthase beta chain: AZ54_07565.
* Acetate <=> Acetyl-CoA. ATP + Acetate + CoA <=> AMP + Diphosphate + Acetyl-CoA (R00235, EC 6.2.1.1). Catalysed by acetyl-CoA synthetase: AZ54_23960.
* L-Gulonate <=> L-Gulono-1,4-lactone. L-Gulono-1,4-lactone + H2O <=> L-Gulonate (R02933, EC 3.1.1.17). Catalysed by gluconolactonase: AZ54_02590, AZ54_05275.
* 5,10-Methylenetetrahydrofolate <=> 5-Methyltetrahydrofolate. 5-Methyltetrahydrofolate + NAD+ <=> 5,10-Methylenetetrahydrofolate + NADH + H+ (R07168, EC 1.5.1.54). Catalysed by methylenetetrahydrofolate reductase (NADH): AZ54_02250, AZ54_04855.
* Thiamin monophosphate <=> Thiamine. Thiamin monophosphate + H2O <=> Thiamine + Orthophosphate (R02135, EC 3.1.3.1, 3.1.3.100). Catalysed by alkaline phosphatase: AZ54_07345; ribosome biogenesis GTPase / thiamine phosphate phosphatase: AZ54_19090.
* 2-trans,6-trans-Farnesal <=> Farnesoic acid. 2-trans,6-trans-Farnesal + NAD+ + H2O <=> Farnesoic acid + NADH + H+ (R08146, EC 1.2.1.3). Catalysed by aldehyde dehydrogenase (NAD+): AZ54_05250.
* 5-Hydroxyisourate <=> 5-Hydroxy-2-oxo-4-ureido-2,5-dihydro-1H-imidazole-5-carboxylate. 5-Hydroxyisourate + H2O <=> 5-Hydroxy-2-oxo-4-ureido-2,5-dihydro-1H-imidazole-5-carboxylate (R06601, EC 3.5.2.17). Catalysed by 5-hydroxyisourate hydrolase: AZ54_02120.
* 5-Hydroxy-2-oxo-4-ureido-2,5-dihydro-1H-imidazole-5-carboxylate <=> (S)-Allantoin. 5-Hydroxy-2-oxo-4-ureido-2,5-dihydro-1H-imidazole-5-carboxylate <=> (S)-Allantoin + CO2 (R06604, EC 4.1.1.97). Catalysed by 2-oxo-4-hydroxy-4-carboxy-5-ureidoimidazoline decarboxylase: AZ54_02125.
* (S)-Allantoin <=> Allantoate. (S)-Allantoin + H2O <=> Allantoate (R02425, EC 3.5.2.5). Catalysed by allantoinase: AZ54_02135.
* L-Threonine <=> 2-Oxobutanoate. L-Threonine <=> 2-Oxobutanoate + Ammonia (R00996, EC 4.3.1.19). Catalysed by threonine dehydratase: AZ54_01105, AZ54_20110.
* (Gal)1 (GlcNAc)2 (S)1 <=> (Gal)1 (GlcNAc)1 (S)1. G13074 + H2O <=> G01391 + N-Acetyl-D-glucosamine (R07809, EC 3.2.1.52). Catalysed by hexosaminidase: AZ54_15605.
* (Gal)1 (GlcNAc)2 (S)2 <=> (Gal)1 (GlcNAc)1 (S)1. G13073 + H2O <=> G01391 + N-Acetyl-D-glucosamine 6-sulfate (R07810, EC 3.2.1.52). Catalysed by hexosaminidase: AZ54_15605.
* L-Cystathionine <=> L-Cysteine. L-Cystathionine + H2O <=> L-Cysteine + Ammonia + 2-Oxobutanoate (R01001, EC 4.4.1.1). Catalysed by cystathionine gamma-lyase: AZ54_20905.
* L-Tryptophan <=> 7-Chloro-L-tryptophan. L-Tryptophan + FADH2 + Cl- + Oxygen + H+ <=> 7-Chloro-L-tryptophan + FAD + 2 H2O (R09570, EC 1.14.19.9). Catalysed by tryptophan 7-halogenase: AZ54_01210, AZ54_18175, AZ54_23170.
* 7,8-Dihydroneopterin 3'-triphosphate <=> 6-Pyruvoyltetrahydropterin. 7,8-Dihydroneopterin 3'-triphosphate <=> 6-Pyruvoyltetrahydropterin + Triphosphate (R04286, EC 4.2.3.12). Catalysed by 6-pyruvoyltetrahydropterin/6-carboxytetrahydropterin synthase: AZ54_20960.
* Ammonia <=> L-Glutamine. ATP + L-Glutamate + Ammonia <=> ADP + Orthophosphate + L-Glutamine (R00253, EC 6.3.1.2). Catalysed by glutamine synthetase: glnA (AZ54_01480), AZ54_10175, AZ54_10190.
* (2R)-3-Sulfolactate <=> 3-Sulfopyruvate. (2R)-3-Sulfolactate + NAD+ <=> 3-Sulfopyruvate + NADH + H+ (R07136, EC 1.1.1.37). Catalysed by malate dehydrogenase: AZ54_19815.
* N-Acetylornithine <=> L-Ornithine. N-Acetylornithine + H2O <=> Acetate + L-Ornithine (R00669, EC 3.5.1.16). Catalysed by acetylornithine deacetylase: AZ54_10775.
* L-Arginine <=> L-Ornithine + Urea. L-Arginine + H2O <=> L-Ornithine + Urea (R00551, EC 3.5.3.1). Catalysed by arginase: AZ54_22940.
* 3-Oxopropanoate <=> Acetyl-CoA. 3-Oxopropanoate + CoA + NAD+ <=> Acetyl-CoA + CO2 + NADH + H+ (R00705, EC 1.2.1.18, 1.2.1.27). Catalysed by malonate-semialdehyde dehydrogenase (acetylating) / methylmalonate-semialdehyde dehydrogenase: AZ54_15310.
* 3-Oxopropanoate <=> Acetyl-CoA. 3-Oxopropanoate + CoA + NADP+ <=> Acetyl-CoA + CO2 + NADPH + H+ (R00706, EC 1.2.1.18). Catalysed by malonate-semialdehyde dehydrogenase (acetylating) / methylmalonate-semialdehyde dehydrogenase: AZ54_15310.
* (GalNAc)2 (GlcA)1 (S)1 <=> DWA-2. G13043 + H2O <=> DWA-2 + N-Acetylgalactosamine (R07824, EC 3.2.1.35). Catalysed by hyaluronoglucosaminidase: AZ54_01035.
* D-Galacturonate <=> D-Tagaturonate (R01983, EC 5.3.1.12). Catalysed by glucuronate isomerase: AZ54_01790.
* Acetoacetate <=> (R)-3-Hydroxybutanoate. (R)-3-Hydroxybutanoate + NAD+ <=> Acetoacetate + NADH + H+ (R01361, EC 1.1.1.30). Catalysed by 3-hydroxybutyrate dehydrogenase: AZ54_12045.
* 1-Dephospho-KDO2-lipid A <=> 1-PEtN-KDO2-lipid A. Phosphatidylethanolamine + 1-Dephospho-KDO2-lipid A <=> Diacylglycerol + 1-PEtN-KDO2-lipid A (R12202, EC 2.7.8.43). Catalysed by lipid A ethanolaminephosphotransferase: AZ54_06035.
* L-Serine <=> Pyruvate. L-Serine <=> Pyruvate + Ammonia (R00220, EC 4.3.1.17, 4.3.1.19). Catalysed by L-serine dehydratase: AZ54_15410; threonine dehydratase: AZ54_01105, AZ54_20110.
* 3-Aminopropanal <=> beta-Alanine. 3-Aminopropanal + NAD+ + H2O <=> beta-Alanine + NADH + H+ (R00904, EC 1.2.1.3). Catalysed by aldehyde dehydrogenase (NAD+): AZ54_05250.
* 8-Amino-7-(carboxyamino)nonanoate <=> Dethiobiotin. 8-Amino-7-(carboxyamino)nonanoate + ATP <=> Dethiobiotin + ADP + Orthophosphate (R12934, EC 6.3.3.3). Catalysed by dethiobiotin synthetase: AZ54_20970.
* L-Histidine <=> Hercynine. L-Histidine + 3 S-Adenosyl-L-methionine + H+ <=> Hercynine + 3 S-Adenosyl-L-homocysteine (R01169, EC 2.1.1.44). Catalysed by L-histidine Nalpha-methyltransferase: AZ54_01380.
* 1D-myo-Inositol 3-phosphate <=> myo-Inositol. 1D-myo-Inositol 3-phosphate + H2O <=> myo-Inositol + Orthophosphate (R01187, EC 3.1.3.25). Catalysed by myo-inositol-1(or 4)-monophosphatase: AZ54_10595.
* L-Arginine <=> Agmatine. L-Arginine <=> Agmatine + CO2 (R00566, EC 4.1.1.19). Catalysed by arginine decarboxylase: AZ54_01060.
* gamma-L-Glutamylputrescine <=> gamma-Glutamyl-gamma-aminobutyraldehyde. gamma-L-Glutamylputrescine + H2O + Oxygen <=> gamma-Glutamyl-gamma-aminobutyraldehyde + Ammonia + Hydrogen peroxide (R07415, EC 1.4.3.-). Catalysed by gamma-glutamylputrescine oxidase: AZ54_10170.
* 6-Phospho-D-gluconate <=> 2-Dehydro-3-deoxy-6-phospho-D-gluconate. 6-Phospho-D-gluconate <=> 2-Dehydro-3-deoxy-6-phospho-D-gluconate + H2O (R02036, EC 4.2.1.12). Catalysed by phosphogluconate dehydratase: AZ54_12635.
* (S)-Malate <=> Pyruvate + CO2. (S)-Malate + NADP+ <=> Pyruvate + CO2 + NADPH + H+ (R00216, EC 1.1.1.40). Catalysed by malate dehydrogenase (oxaloacetate-decarboxylating)(NADP+): AZ54_18980.
* D-Galactose <=> alpha-D-Galactose (R10619, EC 5.1.3.3). Catalysed by aldose 1-epimerase: AZ54_17895.
* 2-Oxo-2,3-dihydrofuran-5-acetate <=> 3-Oxoadipate. 2-Oxo-2,3-dihydrofuran-5-acetate + H2O <=> 3-Oxoadipate (R02991, EC 3.1.1.24). Catalysed by 3-oxoadipate enol-lactonase: AZ54_22640.
* sn-Glycerol 3-phosphate <=> 1-Acyl-sn-glycerol 3-phosphate. sn-Glycerol 3-phosphate + Acyl-CoA <=> 1-Acyl-sn-glycerol 3-phosphate + CoA (R00851, EC 2.3.1.15). Catalysed by glycerol-3-phosphate O-acyltransferase: AZ54_01245.
* 1-Acyl-sn-glycerol 3-phosphate <=> Phosphatidate. Phosphatidate + CoA <=> 1-Acyl-sn-glycerol 3-phosphate + Acyl-CoA (R02241, EC 2.3.1.51). Catalysed by 1-acyl-sn-glycerol-3-phosphate acyltransferase: AZ54_02385.
* (S)-1-Pyrroline-5-carboxylate <=> L-Proline. L-Proline + NAD+ <=> (S)-1-Pyrroline-5-carboxylate + NADH + H+ (R01248, EC 1.5.1.2). Catalysed by pyrroline-5-carboxylate reductase: AZ54_17400.
* 3-(Methylthio)propanoyl-CoA <=> 3-(Methylthio)acryloyl-CoA. 3-(Methylthio)propanoyl-CoA + Acceptor <=> 3-(Methylthio)acryloyl-CoA + Reduced acceptor (R11130, EC 1.3.99.41). Catalysed by 3-(methylsulfanyl)propanoyl-CoA dehydrogenase: AZ54_14390.
* Prephenate <=> 3-(4-Hydroxyphenyl)pyruvate. Prephenate + NAD+ <=> 3-(4-Hydroxyphenyl)pyruvate + CO2 + NADH + H+ (R01728, EC 1.3.1.12). Catalysed by prephenate dehydrogenase: AZ54_14315.
* Succinate semialdehyde <=> Succinate. Succinate semialdehyde + NAD+ + H2O <=> Succinate + NADH + H+ (R00713, EC 1.2.1.16). Catalysed by succinate-semialdehyde dehydrogenase / glutarate-semialdehyde dehydrogenase: AZ54_10235.
* Succinate semialdehyde <=> Succinate. Succinate semialdehyde + NADP+ + H2O <=> Succinate + NADPH + H+ (R00714, EC 1.2.1.16, 1.2.1.79). Catalysed by succinate-semialdehyde dehydrogenase / glutarate-semialdehyde dehydrogenase: AZ54_10235.
* Prephenate <=> L-Arogenate. Oxaloacetate + L-Arogenate <=> L-Aspartate + Prephenate (R01731, EC 2.6.1.57). Catalysed by aromatic-amino-acid transaminase: AZ54_00090.
* L-Arogenate <=> L-Phenylalanine. L-Arogenate <=> L-Phenylalanine + H2O + CO2 (R00691, EC 4.2.1.51). Catalysed by chorismate mutase / prephenate dehydratase: AZ54_13145.
* O-Acetyl-L-serine + Hydrogen sulfide <=> L-Cysteine. O-Acetyl-L-serine + Hydrogen sulfide <=> L-Cysteine + Acetate (R00897, EC 2.5.1.47). Catalysed by cysteine synthase: AZ54_06775, AZ54_21015.
* Starch <=> D-Glucose 1-phosphate. Starch + Orthophosphate <=> Amylose + D-Glucose 1-phosphate (R02111, EC 2.4.1.1). Catalysed by 4-alpha-glucanotransferase: AZ54_00565.
* D-Glucose 1-phosphate <=> D-Glucose 6-phosphate (R08639, EC 5.4.2.2). Catalysed by phosphomannomutase / phosphoglucomutase: AZ54_20815, AZ54_22570.
* Hexadecanoic acid <=> Palmitoyl-CoA. ATP + Hexadecanoic acid + CoA <=> AMP + Palmitoyl-CoA + Diphosphate (R01280, EC 6.2.1.3). Catalysed by long-chain-fatty-acid---CoA ligase: AZ54_09685, AZ54_18650.
